Coprosoma_intestinipullorum_corn_gapFilled_adapted (ParkinsonLab/Chicken_microbiome): hypotaurine degradation
Organism: an organism or community that the file does not name
23 reactions and 3 genes.

- H2O + NADP + 2,5-Dioxopentanoate <=> 2 H+ + NADPH + 2-Oxoglutarate in the cytosol. 2,5-dioxopentanoate:NADP+ 5-oxidoreductase (EC 1.2.1.26), encoded by k141_269_15434_16861.
- H2O + NAD + Acetaldehyde => 2 H+ + NADH + Acetate in the cytosol. Acetaldehyde:NAD+ oxidoreductase (EC 1.2.1.5), encoded by k141_269_15434_16861.
- 2 H+ + NADH + beta-Alanine <=> H2O + NAD + 3-Aminopropanal in the cytosol. 3-aminopropanal:NAD+ oxidoreductase (EC 1.2.1.19, 1.5.1.35), encoded by k141_269_15434_16861.
- H2O + NAD + D-Glyceraldehyde => 2 H+ + NADH + Glycerate in the cytosol. D-Glyceraldehyde:NAD+ oxidoreductase (EC 1.2.1.3, 1.1.1.70), encoded by k141_269_15431_16858.
- H2O + NADP + 4-Aminobutanal => 2 H+ + NADPH + GABA in the cytosol. 4-Aminobutyraldehyde:NAD+ oxidoreductase (EC 1.2.1.3, 1.1.1.70), encoded by k141_269_15431_16858.
- H2O + NAD + 4-Aminobutanal => 2 H+ + NADH + GABA in the cytosol. 4-aminobutanal:NAD+ 1-oxidoreductase (EC 1.2.1.19, 1.5.1.35), encoded by k141_269_15434_16861.
- H2O + NAD + Indoleacetaldehyde <=> 2 H+ + NADH + Indoleacetate in the cytosol. Indole-3-acetaldehyde:NAD+ oxidoreductase (EC 1.2.1.3, 1.1.1.70), encoded by k141_269_15431_16858.
- H2O + NAD + 2-Propyn-1-al <=> 2 H+ + NADH + Propynoate in the cytosol. 2-Propyn-1-al:NAD+ oxidoreductase (EC 1.2.1.3, 1.1.1.70), encoded by k141_269_15431_16858.
- 2 H2O + NAD + Glucurone => 3 H+ + NADH + D-Glucarate in the cytosol. D-Glucuronolactone:NAD+ oxidoreductase (EC 1.2.1.3, 1.1.1.70), encoded by k141_269_15431_16858.
- H2O + NAD + 4-Trimethylammoniobutanal <=> 2 H+ + NADH + gamma-butyrobetaine in the cytosol. 4-Trimethylammoniobutanal:NAD+ 1-oxidoreductase (EC 1.2.1.3, 1.1.1.70), encoded by k141_269_15431_16858.
- H2O + NAD + Protocatechuatealdehyde <=> 2 H+ + NADH + Homoprotocatechuate in the cytosol. 3,4-Dihydroxyphenylacetaldehyde:NAD+ oxidoreductase (EC 1.2.1.29), encoded by k141_269_15425_16843.
- H2O + NAD + 3-Oxo-2-methylpropanoate <=> 2 H+ + NADH + Methylmalonate in the cytosol. (S)-Methylmalonate semialdehyde:NAD+ oxidoreductase (EC 1.2.1.3, 1.1.1.70), encoded by k141_269_15431_16858.
- H2O + NAD + Imidazole acetaldehyde <=> 2 H+ + NADH + 4-Imidazoleacetate in the cytosol. Imidazole acetaldehyde:NAD+ oxidoreductase (EC 1.2.1.3, 1.1.1.70), encoded by k141_269_15431_16858.
- H2O + NAD + 3alpha,7alpha-Dihydroxy-5beta-cholestan-26-al <=> 2 H+ + NADH + 3alpha,7alpha-Dihydroxy-5beta-cholestanate in the cytosol. 3alpha,7alpha-Dihydroxy-5beta-cholestan-26-al:NAD+ oxidoreductase (EC 1.2.1.3, 1.1.1.70), encoded by k141_269_15431_16858.
- H2O + NAD + 3,4-Dihydroxymandelaldehyde <=> 2 H+ + NADH + Dihydroxymandelic acid in the cytosol. 3,4-Dihydroxymandelaldehyde:NAD+ oxidoreductase (EC 1.2.1.5), encoded by k141_269_15434_16861.
- H2O + NAD + 3-Methoxy-4-hydroxyphenylglycolaldehyde <=> 2 H+ + NADH + Vanillylmandelic acid in the cytosol. 3-Methoxy-4-hydroxyphenylglycolaldehyde:NAD+ oxidoreductase (EC 1.2.1.5), encoded by k141_269_15434_16861.
- H2O + NAD + 5-Hydroxyindoleacetaldehyde <=> 2 H+ + NADH + 5-Hydroxyindoleacetate in the cytosol. 5-Hydroxyindoleacetaldehyde:NAD+ oxidoreductase (EC 1.2.1.3, 1.1.1.70), encoded by k141_269_15431_16858.
- H2O + NAD + N4-Acetylaminobutanal <=> 2 H+ + NADH + 4-Acetamidobutanoate in the cytosol. N4-Acetylaminobutanal:NAD+ oxidoreductase (EC 1.2.1.3, 1.1.1.70), encoded by k141_269_15431_16858.
- H2O + NAD + 2-Chloroethanal <=> 2 H+ + NADH + Chloroacetic acid in the cytosol. Chloroacetaldehyde:NAD+ oxidoreductase (EC 1.2.1.3, 1.1.1.70), encoded by k141_269_15431_16858.
- H2O + NAD + Perillaldehyde <=> 2 H+ + NADH + Perillic acid in the cytosol. Aldehyde:NAD+ oxidoreductase (EC 1.2.1.3, 1.1.1.70), encoded by k141_269_15431_16858.
- H2O + NAD + octanal <=> 2 H+ + NADH + octanoate in the cytosol. 1-octanal dehydrogenase (NAD+) (EC 1.2.1.3, 1.1.1.70), encoded by k141_269_15431_16858.
- H2O + NAD + 1-Octanal <=> 2 H+ + NADH + octanoate in the cytosol. fatty aldehyde dehydrogenase (EC 1.2.1.3, 1.1.1.70), encoded by k141_269_15431_16858.
- H2O + NAD + 3-Butyn-1-al <=> 2 H+ + NADH + 3-Butynoate in the cytosol. 3-Butyn-1-al:NAD+ oxidoreductase (EC 1.2.1.3, 1.1.1.70), encoded by k141_269_15431_16858.